Cardiolipin Biosynthesis CL(18:1(9Z)/20:3(11Z,14Z,17Z)/16:0/16:0) (SMP0654143)

Organism: Rattus norvegicus
Category: Metabolite Pathway / Metabolic
Propagated by homology from SMP0215354

Description:
Cardiolipin (CL) is an important component of the inner mitochondrial membrane where it constitutes about 20% of the total lipid composition. It is essential for the optimal function of numerous enzymes that are involved in mitochondrial energy metabolism (Wikipedia). Cardiolipin biosynthesis occurs mainly in the mitochondria, but there also exists an alternative synthesis route for CDP-diacylglycerol that takes place in the endoplasmic reticulum. This second route may supplement this pathway. All membrane-localized enzymes are coloured dark green in the image. First, dihydroxyacetone phosphate (or glycerone phosphate) from glycolysis is used by the cytosolic enzyme glycerol-3-phosphate dehydrogenase [NAD(+)] to synthesize sn-glycerol 3-phosphate. Second, the mitochondrial outer membrane enzyme glycerol-3-phosphate acyltransferase esterifies an acyl-group to the sn-1 position of sn-glycerol 3-phosphate to form 1-acyl-sn-glycerol 3-phosphate (lysophosphatidic acid or LPA). Third, the enzyme 1-acyl-sn-glycerol-3-phosphate acyltransferase converts LPA into phosphatidic acid (PA or 1,2-diacyl-sn-glycerol 3-phosphate) by esterifying an acyl-group to the sn-2 position of the glycerol backbone. PA is then transferred to the inner mitochondrial membrane to continue cardiolipin synthesis. Fourth, magnesium-dependent phosphatidate cytidylyltransferase catalyzes the conversion of PA into CDP-diacylglycerol. Fifth, CDP-diacylglycerol--glycerol-3-phosphate 3-phosphatidyltransferase synthesizes phosphatidylglycerophosphate (PGP). Sixth, phosphatidylglycerophosphatase and protein-tyrosine phosphatase dephosphorylates PGP to form phosphatidylglycerol (PG). Last, cardiolipin synthase catalyzes the synthesis of cardiolipin by transferring a phosphatidyl group from a second CDP-diacylglycerol to PG. It requires a divalent metal cation cofactor.

References:
PMID 15057822, PMID 22673903, PMID 15489334, PMID 15632090